946_or_mb1_mdr_rdr_dp_mb2_lib_bz_fix (JorgeAEP/JorgeEspejel_MasterThesis): Amino acids and related molecules
Organism: an organism or community that the file does not name
11 reactions and 4 genes.
The model file names no subsystems; reactions are grouped by the subsystem or pathway that their identifiers have in BiGG, VMH, KEGG or MetaCyc, so a group may be only a fragment of its pathway.

reaction | equation | compartment | EC | gene rule | PMID
D alanyl aminopeptidase | D-Alanyl-D-alanine + H2O -> 2 D-Alanine | extracellular space | 3.4.13.22 | DJGOON_04708 | -
Dihydroxy acid dehydratase  2 3 dihydroxy 3 methylpentanoate | (R)-2,3-Dihydroxy-3-methylpentanoate -> R 2 Oxo 3 methylpentanoate + H2O | cytosol | - | DJGOON_02044 | -
Isoleucine dehydrogenase | H2O + L-Isoleucine + NAD+ <-> R 2 Oxo 3 methylpentanoate + H+ + NADH + Ammonium | cytosol | 1.4.1.20, 1.4.1.9 | - | -
Formimidoylglutamase | N-Formimidoyl-L-glutamate + H2O -> Formamide + L-Glutamate | cytosol | 3.5.3.8 | - | -
Gamma glutamyltransferase | Reduced glutathione + H2O <-> Cys Gly + L-Glutamate | extracellular space | 3.4.19.13 | DJGOON_03345 | -
3 hydroxyisobutyrate dehydrogenase | 3-Hydroxy-2-methylpropanoate + NAD+ -> 2-Methyl-3-oxopropanoate + H+ + NADH | cytosol | - | DJGOON_01301 | -
L methionine R oxide reductase  trdrd | L methionine R oxide + Reduced thioredoxin -> H2O + L-Methionine + Oxidized thioredoxin | cytosol | - | - | -
L methionine S oxide reductase  trdrd | L Methionine S oxide + Reduced thioredoxin -> H2O + L-Methionine + Oxidized thioredoxin | cytosol | 1.8.4.13, 1.8.4.14 | - | -
Phosphoribosyl AMP cyclohydrolase | H2O + 1-(5-Phosphoribosyl)-AMP -> 1-(5-Phosphoribosyl)-5-[(5-phosphoribosylamino)methylideneamino]imidazole-4-carboxamide | cytosol | 3.5.4.19 | - | -
5 deoxyribos 5 ylhomocysteinase | H2O + S-Ribosyl-L-homocysteine -> L-Homocysteine + D-Ribose | cytosol | 4.4.1.21 | - | -
Sulfinoalanine decarboxylase | L-Cysteate + H+ -> CO2 + Taurine | cytosol | 4.1.1.15, 4.1.1.29 | - | -